EMBL GEMs Fenollaria timonensis GD5: Exchange and demand reactions
Organism: Fenollaria timonensis GD5
112 reactions.

Boundary reactions, extracellular space, both ways: D-Glucose; H2O; Meso-2,6-Diaminoheptanedioate; H+; 2-Phosphoglycolate; D-Glycerate 2-phosphate; L-Leucine; L-alanine-D-glutamate-meso-2,6-diaminoheptanedioate; L-Alanine; 4-Hydroxy-L-threonine; Chloride; Acetaldehyde; N-Acetyl-D-glucosamine; Phosphate; Riboflavin; Ammonium; Adenine; Agmatine; L-Asparagine; D-Alanine; L-Glutamine; Glycine; L-Threonine; L-Arginine; AMP; Cys-Gly; Maltose; N-Acetyl-D-glucosamine(anhydrous)N-Acetylmuramic acid; D Arabinose; Fe3+; L-Lysine; L-Phenylalanine; Potassium; Butyrate (n-C4:0); Benzoate; Calcium; 1,5-Diaminopentane; N,N'-diacetylchitobiose; Citrate; Magnesium; Mn2+; Co2+; Zinc; Succinate; Formate; CO2; Coenzyme A; Cytosine; Cu2+; O2; L-Cystathionine; Deoxycytidine; Dihydroxyacetone; D-Lactate; D-Serine; Fe2+; Enterochelin; Fe-enterobactin; Glycerophosphoglycerol; Galactitol; D-Glucosamine; Glycolate; Glycogen; Guanine; Hydrogen sulfide; Protoheme; L-Histidine; Hypoxanthine; Indole 3 acetaldehyde; L-Isoleucine; Indole; D-Mannose 6-phosphate; Two linked disacharide pentapeptide murein units (uncrosslinked, middle of chain); Two disacharide linked murein units, pentapeptide crosslinked tetrapeptide (A2pm->D-ala) (middle of chain); Three linked disacharide pentapeptide murein units (uncrosslinked, middle of chain); Three disacharide linked murein units (pentapeptide crosslinked tetrapeptide (A2pm->D-ala) tetrapeptide corsslinked tetrapeptide (A2pm->D-ala)) (middle of chain); Two disacharide linked murein units, tetrapeptide corsslinked tetrapeptide (A2pm->D-ala) (middle of chain); Three disacharide linked murein units (tetrapeptide crosslinked tetrapeptide (A2pm->D-ala) & tetrapeptide corsslinked tetrapeptide (A2pm->D-ala)) (middle of chain); Two linked disacharide pentapeptide and tetrapeptide murein units (uncrosslinked, middle of chain); Two linked disacharide tetrapeptide murein units (uncrosslinked, middle of chain); Two linked disacharide tetrapeptide and tripeptide murein units (uncrosslinked, middle of chain); Two linked disacharide pentapeptide and tripeptide murein units (uncrosslinked, middle of chain); Melibiose; L-Methionine; Undecaprenyl-diphospho-N-acetylmuramoyl-(N-acetylglucosamine)-L-ala-D-glu-meso-2,6-diaminopimeloyl-D-ala-D-ala; Undecaprenyl diphosphate; NMN; Nitrite; Undecaprenyl diphosphate galactose-rhamnose-mannose-abequose-acetyl; Octanoate (n-C8:0); (R)-Pantothenate; L-Prolinylglycine; Sulfate; L-Tyrosine; L-Valine; Raffinose; Ribitol; Spermidine; D-Ribose; Salmochelin-S4-Fe-III; Salmochelin-S4; Sulfur; Sucrose; Thymidine; Thymine; Tetradecenoate (n-C14:1); Undecaprenyl phosphate; Uracil.

Boundary reactions, cytosol, leaves the system: 4-Hydroxy-benzyl alcohol; 5'-deoxyribose; Lipoate (protein bound); Siroheme.